Pathway: Biosynthesis of cofactors - Sphingomonas aerolata (part 2 of 2)
KEGG pathway saer01240
Organism: Sphingomonas aerolata (Prokaryotes > Bacteria > Alphaproteobacteria > Sphingomonas)
Projected from a reference pathway through KEGG orthologs, so not all of it need apply to this organism.

Heme biosynthesis, plants and bacteria, glutamate => heme (module M00121, partly present):
10. Protoporphyrin => Heme. Protoporphyrin + Fe2+ <=> Heme + 2 H+ (R00310, EC 4.98.1.1). Catalysed by protoporphyrin/coproporphyrin ferrochelatase: hemH (NEF64_02895).

Cobalamin biosynthesis, cobyrinate a,c-diamide => cobalamin (module M00122, partly present):
1. Cob(II)yrinate a,c diamide => Adenosyl cobyrinate a,c diamide. 2 ATP + 2 Cob(II)yrinate a,c diamide + [Reduced NADPH---hemoprotein reductase] <=> 2 Triphosphate + 2 Adenosyl cobyrinate a,c diamide + [Oxidized NADPH---hemoprotein reductase] (R12184, EC 2.5.1.17). Catalysed by cob(I)alamin adenosyltransferase: NEF64_00095; cob(I)alamin adenosyltransferase: cobO (NEF64_11390).
2. Adenosyl cobyrinate a,c diamide => Adenosyl cobyrinate hexaamide. Adenosyl cobyrinate a,c diamide + 4 L-Glutamine + 4 ATP + 4 H2O <=> Adenosyl cobyrinate hexaamide + 4 L-Glutamate + 4 Orthophosphate + 4 ADP (R05225, EC 6.3.5.10). Catalysed by adenosylcobyric acid synthase: NEF64_11350.
3. Adenosyl cobyrinate hexaamide => Adenosyl cobinamide. ATP + Adenosyl cobyrinate hexaamide + (R)-1-Aminopropan-2-ol <=> ADP + Orthophosphate + Adenosyl cobinamide (R07302, EC 6.3.1.10). Catalysed by cobalamin biosynthesis protein CobC: NEF64_11340; adenosylcobinamide-phosphate synthase: cbiB (NEF64_11345).
4. Adenosyl cobinamide => Adenosyl cobinamide phosphate. Adenosyl cobinamide + ATP <=> Adenosyl cobinamide phosphate + ADP (R05221, EC 2.7.1.156). Catalysed by adenosylcobinamide kinase / adenosylcobinamide-phosphate guanylyltransferase: cobU (NEF64_11335). Alternatively: Adenosyl cobinamide + GTP <=> Adenosyl cobinamide phosphate + GDP (R06558, EC 2.7.1.156). Catalysed by adenosylcobinamide kinase / adenosylcobinamide-phosphate guanylyltransferase: cobU.
* Alternative to steps 3-4: Adenosyl cobyrinate hexaamide => Adenosyl cobinamide phosphate. Adenosyl cobyrinate hexaamide + D-1-Aminopropan-2-ol O-phosphate + ATP <=> Adenosyl cobinamide phosphate + ADP + Orthophosphate (R06529, EC 6.3.1.10). Catalysed by cobalamin biosynthesis protein CobC: NEF64_11340; adenosylcobinamide-phosphate synthase: cbiB.
5. Adenosyl cobinamide phosphate => Adenosine-GDP-cobinamide. Adenosyl cobinamide phosphate + GTP <=> Adenosine-GDP-cobinamide + Diphosphate (R05222, EC 2.7.7.62). Catalysed by adenosylcobinamide kinase / adenosylcobinamide-phosphate guanylyltransferase: cobU.
6. New starting compound: Dimethylbenzimidazole => N1-(5-Phospho-alpha-D-ribosyl)-5,6-dimethylbenzimidazole. Nicotinate D-ribonucleotide + Dimethylbenzimidazole <=> Nicotinate + N1-(5-Phospho-alpha-D-ribosyl)-5,6-dimethylbenzimidazole + H+ (R04148, EC 2.4.2.21). Catalysed by nicotinate-nucleotide--dimethylbenzimidazole phosphoribosyltransferase: cobT (NEF64_11365).
7. N1-(5-Phospho-alpha-D-ribosyl)-5,6-dimethylbenzimidazole => alpha-Ribazole. Reaction R04594. No gene is listed for this step.
8. Adenosine-GDP-cobinamide + alpha-Ribazole => Cobamide coenzyme. Reaction R05223. No gene is listed for this step.

Pimeloyl-ACP biosynthesis, BioC-BioH pathway, malonyl-ACP => pimeloyl-ACP (module M00572, partly present):
1. Malonyl-[acyl-carrier protein] => Malonyl-[acp] methyl ester. Reaction R09543. No gene is listed for this step.
2. Malonyl-[acp] methyl ester => 3-Ketoglutaryl-[acp] methyl ester. Malonyl-[acp] methyl ester + Malonyl-[acyl-carrier protein] <=> 3-Ketoglutaryl-[acp] methyl ester + CO2 + Acyl-carrier protein (R10115, EC 2.3.1.179). Catalysed by 3-oxoacyl-[acyl-carrier-protein] synthase II: fabF (NEF64_12695).
3. 3-Ketoglutaryl-[acp] methyl ester => 3-Hydroxyglutaryl-[acp] methyl ester. 3-Ketoglutaryl-[acp] methyl ester + NADPH + H+ <=> 3-Hydroxyglutaryl-[acp] methyl ester + NADP+ (R10116, EC 1.1.1.100). Catalysed by 3-oxoacyl-[acyl-carrier protein] reductase: fabG (NEF64_12705), NEF64_15720, NEF64_17360.
4. 3-Hydroxyglutaryl-[acp] methyl ester => Enoylglutaryl-[acp] methyl ester. 3-Hydroxyglutaryl-[acp] methyl ester <=> Enoylglutaryl-[acp] methyl ester + H2O (R10117, EC 4.2.1.59). Catalysed by 3-hydroxyacyl-[acyl-carrier-protein] dehydratase: fabZ (NEF64_12520).
5. Enoylglutaryl-[acp] methyl ester => Glutaryl-[acp] methyl ester. Enoylglutaryl-[acp] methyl ester + NADPH + H+ <=> Glutaryl-[acp] methyl ester + NADP+ (R10118, EC 1.3.1.10). Catalysed by enoyl-[acyl-carrier protein] reductase I: fabI (NEF64_03860).
6. Glutaryl-[acp] methyl ester => 3-Ketopimeloyl-[acp] methyl ester. Glutaryl-[acp] methyl ester + Malonyl-[acyl-carrier protein] <=> 3-Ketopimeloyl-[acp] methyl ester + CO2 + Acyl-carrier protein (R10119, EC 2.3.1.179). Catalysed by 3-oxoacyl-[acyl-carrier-protein] synthase II: fabF.
7. 3-Ketopimeloyl-[acp] methyl ester => 3-Hydroxypimeloyl-[acp] methyl ester. 3-Ketopimeloyl-[acp] methyl ester + NADPH + H+ <=> 3-Hydroxypimeloyl-[acp] methyl ester + NADP+ (R10120, EC 1.1.1.100). Catalysed by 3-oxoacyl-[acyl-carrier protein] reductase: fabG, NEF64_15720, NEF64_17360.
8. 3-Hydroxypimeloyl-[acp] methyl ester => Enoylpimeloyl-[acp] methyl ester. 3-Hydroxypimeloyl-[acp] methyl ester <=> Enoylpimeloyl-[acp] methyl ester + H2O (R10121, EC 4.2.1.59). Catalysed by 3-hydroxyacyl-[acyl-carrier-protein] dehydratase: fabZ.
9. Enoylpimeloyl-[acp] methyl ester => Pimeloyl-[acyl-carrier protein] methyl ester. Enoylpimeloyl-[acp] methyl ester + NADPH + H+ <=> Pimeloyl-[acyl-carrier protein] methyl ester + NADP+ (R10122, EC 1.3.1.10). Catalysed by enoyl-[acyl-carrier protein] reductase I: fabI.
10. Pimeloyl-[acyl-carrier protein] methyl ester => Pimeloyl-[acyl-carrier protein]. Reaction R09725. No gene is listed for this step.

De novo pyrimidine biosynthesis, glutamine (+ PRPP) => UMP (module M00051, partly present):
1. L-Glutamine => Carbamoyl phosphate. 2 ATP + L-Glutamine + HCO3- + H2O <=> 2 ADP + Orthophosphate + L-Glutamate + Carbamoyl phosphate (R00575, EC 6.3.5.5). Catalysed by carbamoyl-phosphate synthase large subunit: carB (NEF64_13345); carbamoyl-phosphate synthase small subunit: carA (NEF64_13350).
2. Carbamoyl phosphate => N-Carbamoyl-L-aspartate. Carbamoyl phosphate + L-Aspartate <=> Orthophosphate + N-Carbamoyl-L-aspartate (R01397, EC 2.1.3.2). Catalysed by aspartate carbamoyltransferase catalytic subunit: NEF64_14285.
3. N-Carbamoyl-L-aspartate => (S)-Dihydroorotate. (S)-Dihydroorotate + H2O <=> N-Carbamoyl-L-aspartate (R01993, EC 3.5.2.3). Catalysed by dihydroorotase: pyrC (NEF64_03340), NEF64_14290.
4. (S)-Dihydroorotate => Orotate. (S)-Dihydroorotate + Quinone <=> Orotate + Hydroquinone (R01868, EC 1.3.5.2). Catalysed by dihydroorotate dehydrogenase: NEF64_16120.
5. Orotate + 5-Phospho-alpha-D-ribose 1-diphosphate => Orotidine 5'-phosphate. Orotidine 5'-phosphate + Diphosphate <=> Orotate + 5-Phospho-alpha-D-ribose 1-diphosphate (R01870, EC 2.4.2.10). Catalysed by orotate phosphoribosyltransferase: pyrE (NEF64_03155).
6. Orotidine 5'-phosphate => UMP. Orotidine 5'-phosphate <=> UMP + CO2 (R00965, EC 4.1.1.23). Catalysed by orotidine-5'-phosphate decarboxylase: pyrF (NEF64_13190).

Ubiquinone biosynthesis, prokaryotes, chorismate (+ polyprenyl-PP) => ubiquinol (module M00117, partly present):
1. Chorismate <=> 4-Hydroxybenzoate. Reaction R01302. No gene is listed for this step.
2. 4-Hydroxybenzoate + all-trans-Polyprenyl diphosphate => 4-Hydroxy-3-polyprenylbenzoate. all-trans-Polyprenyl diphosphate + 4-Hydroxybenzoate <=> 4-Hydroxy-3-polyprenylbenzoate + Diphosphate (R05000, EC 2.5.1.39). Catalysed by 4-hydroxybenzoate polyprenyltransferase: ubiA (NEF64_04100).
3. 4-Hydroxy-3-polyprenylbenzoate => 2-Polyprenylphenol. Reaction R04985. No gene is listed for this step.
4. 2-Polyprenylphenol => 2-Polyprenyl-6-hydroxyphenol. Reaction R08768. No gene is listed for this step.
5. 2-Polyprenyl-6-hydroxyphenol => 2-Polyprenyl-6-methoxyphenol. 2-Polyprenyl-6-hydroxyphenol + S-Adenosyl-L-methionine <=> 2-Polyprenyl-6-methoxyphenol + S-Adenosyl-L-homocysteine (R08769, EC 2.1.1.222). Catalysed by 2-polyprenyl-6-hydroxyphenyl methylase / 3-demethylubiquinone-9 3-methyltransferase: ubiG (NEF64_03205).
6. 2-Polyprenyl-6-methoxyphenol => 2-Methoxy-6-all-trans-polyprenyl-1,4-benzoquinol. 2-Polyprenyl-6-methoxyphenol + Oxygen <=> 2-Methoxy-6-all-trans-polyprenyl-1,4-benzoquinol + H2O (R12658, EC 1.14.13.-). Catalysed by 2-octaprenyl-6-methoxyphenol hydroxylase: NEF64_01215.
7. 2-Methoxy-6-all-trans-polyprenyl-1,4-benzoquinol => 5-Methoxy-2-methyl-3-(all-trans-polyprenyl)benzene-1,4-diol. S-Adenosyl-L-methionine + 2-Methoxy-6-all-trans-polyprenyl-1,4-benzoquinol <=> S-Adenosyl-L-homocysteine + 5-Methoxy-2-methyl-3-(all-trans-polyprenyl)benzene-1,4-diol (R09737, EC 2.1.1.201). Catalysed by demethylmenaquinone methyltransferase / 2-methoxy-6-polyprenyl-1,4-benzoquinol methylase: NEF64_07350.
8. 5-Methoxy-2-methyl-3-(all-trans-polyprenyl)benzene-1,4-diol => 3-Demethylubiquinol. 5-Methoxy-2-methyl-3-(all-trans-polyprenyl)benzene-1,4-diol + Reduced acceptor + Oxygen <=> 3-Demethylubiquinol + Acceptor + H2O (R12067, EC 1.14.99.60). Catalysed by 3-demethoxyubiquinol 3-hydroxylase: NEF64_17675.
9. 3-Demethylubiquinol => Ubiquinol. S-Adenosyl-L-methionine + 3-Demethylubiquinol <=> S-Adenosyl-L-homocysteine + Ubiquinol (R12657, EC 2.1.1.64). Catalysed by 2-polyprenyl-6-hydroxyphenyl methylase / 3-demethylubiquinone-9 3-methyltransferase: ubiG.

Thiamine biosynthesis, prokaryotes, AIR (+ DXP/tyrosine) => TMP/TPP (module M00127, partly present):
1. Sulfur-carrier protein => Adenylyl-[sulfur-carrier protein]. Reaction R07459. No gene is listed for this step.
2. Adenylyl-[sulfur-carrier protein] => Thiocarboxy-[sulfur-carrier protein]. Reaction R07461. No gene is listed for this step.
3. New starting compound: L-Tyrosine => Iminoglycine. Reaction R10246. No gene is listed for this step.
4. 1-Deoxy-D-xylulose 5-phosphate + Iminoglycine + Thiocarboxy-[sulfur-carrier protein] => 2-[(2R,5Z)-2-Carboxy-4-methylthiazol-5(2H)-ylidene]ethyl phosphate. 1-Deoxy-D-xylulose 5-phosphate + Iminoglycine + Thiocarboxy-[sulfur-carrier protein] <=> 2-[(2R,5Z)-2-Carboxy-4-methylthiazol-5(2H)-ylidene]ethyl phosphate + Sulfur-carrier protein + 2 H2O (R10247, EC 2.8.1.10). Catalysed by thiazole synthase: NEF64_05625.
5. 2-[(2R,5Z)-2-Carboxy-4-methylthiazol-5(2H)-ylidene]ethyl phosphate => 2-(2-Carboxy-4-methylthiazol-5-yl)ethyl phosphate. Reaction R09977. No gene is listed for this step.
6. New starting compound: Aminoimidazole ribotide => 4-Amino-2-methyl-5-(phosphooxymethyl)pyrimidine. Aminoimidazole ribotide + S-Adenosyl-L-methionine <=> 4-Amino-2-methyl-5-(phosphooxymethyl)pyrimidine + 5'-Deoxyadenosine + L-Methionine + Formate + CO (R03472, EC 4.1.99.17). Catalysed by phosphomethylpyrimidine synthase: thiC (NEF64_01910).
7. 4-Amino-2-methyl-5-(phosphooxymethyl)pyrimidine => 4-Amino-5-hydroxymethyl-2-methylpyrimidine diphosphate. ATP + 4-Amino-2-methyl-5-(phosphooxymethyl)pyrimidine <=> ADP + 4-Amino-5-hydroxymethyl-2-methylpyrimidine diphosphate (R04509, EC 2.7.4.7). Catalysed by hydroxymethylpyrimidine/phosphomethylpyrimidine kinase: thiD (NEF64_02555).
8. 4-Amino-5-hydroxymethyl-2-methylpyrimidine diphosphate + 2-(2-Carboxy-4-methylthiazol-5-yl)ethyl phosphate => Thiamin monophosphate. 4-Amino-5-hydroxymethyl-2-methylpyrimidine diphosphate + 2-(2-Carboxy-4-methylthiazol-5-yl)ethyl phosphate <=> Thiamin monophosphate + Diphosphate + CO2 (R10712, EC 2.5.1.3). Catalysed by thiamine-phosphate pyrophosphorylase: thiE (NEF64_06275).
9. Thiamin monophosphate => Thiamin diphosphate. ATP + Thiamin monophosphate <=> ADP + Thiamin diphosphate (R00617, EC 2.7.4.16). Catalysed by thiamine-monophosphate kinase: thiL (NEF64_17495).

Pyridoxal phosphate biosynthesis, erythrose-4P => pyridoxal-P (module M00124, partly present):
1. D-Erythrose 4-phosphate <=> 4-Phospho-D-erythronate. Reaction R01825. No gene is listed for this step.
2. 4-Phospho-D-erythronate <=> 2-Oxo-3-hydroxy-4-phosphobutanoate. Reaction R04210. No gene is listed for this step.
3. 2-Oxo-3-hydroxy-4-phosphobutanoate <=> O-Phospho-4-hydroxy-L-threonine. O-Phospho-4-hydroxy-L-threonine + 2-Oxoglutarate <=> 2-Oxo-3-hydroxy-4-phosphobutanoate + L-Glutamate (R05085, EC 2.6.1.52). Catalysed by phosphoserine aminotransferase: NEF64_03825.
4. O-Phospho-4-hydroxy-L-threonine => 2-Amino-3-oxo-4-phosphonooxybutyrate. O-Phospho-4-hydroxy-L-threonine + NAD+ <=> 2-Amino-3-oxo-4-phosphonooxybutyrate + NADH + H+ (R05681, EC 1.1.1.262). Catalysed by 4-hydroxythreonine-4-phosphate dehydrogenase: pdxA (NEF64_10135).
5. 2-Amino-3-oxo-4-phosphonooxybutyrate => 3-Amino-2-oxopropyl phosphate. 2-Amino-3-oxo-4-phosphonooxybutyrate <=> 3-Amino-2-oxopropyl phosphate + CO2 (R07406, EC 1.1.1.262). Catalysed by 4-hydroxythreonine-4-phosphate dehydrogenase: pdxA.
6. 3-Amino-2-oxopropyl phosphate => Pyridoxine phosphate. 3-Amino-2-oxopropyl phosphate + 1-Deoxy-D-xylulose 5-phosphate <=> Pyridoxine phosphate + Orthophosphate + 2 H2O (R05838, EC 2.6.99.2). Catalysed by pyridoxine 5-phosphate synthase: NEF64_03160.
7. Pyridoxine phosphate => Pyridoxal phosphate. Pyridoxine phosphate + Oxygen <=> Hydrogen peroxide + Pyridoxal phosphate (R00278, EC 1.4.3.5). Catalysed by pyridoxamine 5'-phosphate oxidase: pdxH (NEF64_03900).

Pantothenate biosynthesis, valine/L-aspartate => pantothenate (module M00119, partly present):
1. L-Valine <=> 3-Methyl-2-oxobutanoic acid. L-Valine + 2-Oxoglutarate <=> 3-Methyl-2-oxobutanoic acid + L-Glutamate (R01214, EC 2.6.1.42). Catalysed by branched-chain amino acid aminotransferase: NEF64_11770.
2. 3-Methyl-2-oxobutanoic acid => 2-Dehydropantoate. 5,10-Methylenetetrahydrofolate + 3-Methyl-2-oxobutanoic acid + H2O <=> Tetrahydrofolate + 2-Dehydropantoate (R01226, EC 2.1.2.11). Catalysed by 3-methyl-2-oxobutanoate hydroxymethyltransferase: panB (NEF64_05755).
3. 2-Dehydropantoate => (R)-Pantoate. Reaction R02472. No gene is listed for this step.
4. New starting compound: L-Aspartate => beta-Alanine. Reaction R00489. No gene is listed for this step.
5. (R)-Pantoate + beta-Alanine => Pantothenate. ATP + (R)-Pantoate + beta-Alanine <=> AMP + Diphosphate + Pantothenate (R02473, EC 6.3.2.1). Catalysed by pantoate--beta-alanine ligase: panC (NEF64_02350).

Further reactions:
* Demethylmenaquinol => Menaquinol. Demethylmenaquinol + S-Adenosyl-L-methionine <=> Menaquinol + S-Adenosyl-L-homocysteine (R09736, EC 2.1.1.163). Catalysed by demethylmenaquinone methyltransferase / 2-methoxy-6-polyprenyl-1,4-benzoquinol methylase: NEF64_07350.
* Coproporphyrin III => Fe-coproporphyrin III. Fe-coproporphyrin III + 2 H+ <=> Coproporphyrin III + Fe2+ (R11329, EC 4.99.1.9). Catalysed by protoporphyrin/coproporphyrin ferrochelatase: hemH.
* 3-Hydroxy-L-kynurenine => 3-Hydroxyanthranilate. 3-Hydroxy-L-kynurenine + H2O <=> 3-Hydroxyanthranilate + L-Alanine (R02668, EC 3.7.1.3). Catalysed by kynureninase: kynU (NEF64_06800).
* 3-Methoxy-4-hydroxy-5-polyprenylbenzoate => 2-Polyprenyl-6-methoxyphenol. 3-Methoxy-4-hydroxy-5-polyprenylbenzoate <=> 2-Polyprenyl-6-methoxyphenol + CO2 (R08772, EC 4.1.1.130). Catalysed by 4-hydroxy-3-methoxy-5-polyprenylbenzoate decarboxylase: NEF64_02245.
* Glycine => 5-Aminolevulinate. Succinyl-CoA + Glycine <=> 5-Aminolevulinate + CoA + CO2 (R00830, EC 2.3.1.37). Catalysed by 5-aminolevulinate synthase: hemA (NEF64_02385).
* D-Glucose 1-phosphate => UDP-glucose. UTP + D-Glucose 1-phosphate <=> Diphosphate + UDP-glucose (R00289, EC 2.7.7.9). Catalysed by UTP--glucose-1-phosphate uridylyltransferase: galU (NEF64_07315).
* UDP-glucose => UDP-glucuronate. UDP-glucose + H2O + 2 NAD+ <=> UDP-glucuronate + 2 NADH + 2 H+ (R00286, EC 1.1.1.22). Catalysed by UDPglucose 6-dehydrogenase: NEF64_03645.
* 3-Aminopropanal => beta-Alanine. 3-Aminopropanal + NAD+ + H2O <=> beta-Alanine + NADH + H+ (R00904, EC 1.2.1.3). Catalysed by aldehyde dehydrogenase (NAD+): NEF64_05580.
* 8-Amino-7-(carboxyamino)nonanoate => Dethiobiotin. 8-Amino-7-(carboxyamino)nonanoate + ATP <=> Dethiobiotin + ADP + Orthophosphate (R12934, EC 6.3.3.3). Catalysed by dethiobiotin synthetase: bioD.
* Chorismate => 4-Amino-4-deoxychorismate. Chorismate + L-Glutamine <=> 4-Amino-4-deoxychorismate + L-Glutamate (R01716, EC 2.6.1.85). Catalysed by para-aminobenzoate synthetase / 4-amino-4-deoxychorismate lyase: pabB (NEF64_02025).
* 4-Amino-4-deoxychorismate => 4-Aminobenzoate. 4-Amino-4-deoxychorismate <=> 4-Aminobenzoate + Pyruvate (R05553, EC 4.1.3.38). Catalysed by para-aminobenzoate synthetase / 4-amino-4-deoxychorismate lyase: pabB.
* Phylloquinone => Phylloquinol. Phylloquinone + NADH + H+ <=> Phylloquinol + NAD+ (R03816, EC 1.6.5.2). Catalysed by NAD(P)H dehydrogenase (quinone): wrbA (NEF64_05310).
* Heme => Heme O. Heme + H2O + trans,trans-Farnesyl diphosphate <=> Heme O + Diphosphate (R07411, EC 2.5.1.141). Catalysed by heme o synthase: NEF64_03135.
* Heme O => Heme A. Heme O + H2O + 2 Acceptor <=> Heme A + 2 Reduced acceptor (R07412, EC 1.17.99.9). Catalysed by heme a synthase: NEF64_11830.
* GTP => 7,8-Dihydroneopterin 3'-triphosphate. GTP + H2O <=> 7,8-Dihydroneopterin 3'-triphosphate + Formate (R00424, EC 3.5.4.16). Catalysed by GTP cyclohydrolase IA: folE.
* 4-Methyl-5-(2-phosphooxyethyl)thiazole + 4-Amino-5-hydroxymethyl-2-methylpyrimidine diphosphate => Thiamin monophosphate. 4-Amino-5-hydroxymethyl-2-methylpyrimidine diphosphate + 4-Methyl-5-(2-phosphooxyethyl)thiazole <=> Diphosphate + Thiamin monophosphate (R03223, EC 2.5.1.3). Catalysed by thiamine-phosphate pyrophosphorylase: thiE.
* Menaquinone => Menaquinol. Menaquinone + H+ + NADH <=> Menaquinol + NAD+ (R02964, EC 1.6.5.2). Catalysed by NAD(P)H dehydrogenase (quinone): wrbA.
* NAD+ => NADP+. ATP + NAD+ <=> ADP + NADP+ (R00104, EC 2.7.1.23). Catalysed by NAD+ kinase: NEF64_07925.
* Dihydrofolate <=> Folate. Dihydrofolate + NAD+ <=> Folate + NADH + H+ (R02235, EC 1.5.1.3). Catalysed by dihydrofolate reductase: NEF64_15330.
* Folate => Tetrahydrofolate. Tetrahydrofolate + 2 NAD+ <=> Folate + 2 NADH + 2 H+ (R00937, EC 1.5.1.3). Catalysed by dihydrofolate reductase: NEF64_15330.
* Tetrahydrofolate <=> THF-L-glutamate. ATP + Tetrahydrofolate + L-Glutamate <=> ADP + Orthophosphate + THF-L-glutamate (R00942, EC 6.3.2.17). Catalysed by dihydrofolate synthase / folylpolyglutamate synthase: NEF64_13215.
* Folate => Tetrahydrofolate. Tetrahydrofolate + 2 NADP+ <=> Folate + 2 NADPH + 2 H+ (R00940, EC 1.5.1.3). Catalysed by dihydrofolate reductase: NEF64_15330.
* Dihydrofolate <=> Folate. Dihydrofolate + NADP+ <=> Folate + NADPH + H+ (R02236, EC 1.5.1.3). Catalysed by dihydrofolate reductase: NEF64_15330.
* UDP-glucuronate <=> UDP-D-galacturonate (R01385, EC 5.1.3.6). Catalysed by UDP-glucuronate 4-epimerase: NEF64_14735.
* 4-Amino-5-hydroxymethyl-2-methylpyrimidine => 4-Amino-2-methyl-5-(phosphooxymethyl)pyrimidine. ATP + 4-Amino-5-hydroxymethyl-2-methylpyrimidine <=> ADP + 4-Amino-2-methyl-5-(phosphooxymethyl)pyrimidine (R03471, EC 2.7.1.49). Catalysed by hydroxymethylpyrimidine/phosphomethylpyrimidine kinase: thiD.
* Enzyme N6-(dihydrolipoyl)lysine <=> Enzyme N6-(lipoyl)lysine. Enzyme N6-(dihydrolipoyl)lysine + NAD+ <=> Enzyme N6-(lipoyl)lysine + NADH + H+ (R07618, EC 1.8.1.4). Catalysed by dihydrolipoyl dehydrogenase: lpdA (NEF64_05365), NEF64_11295, lpdA (NEF64_15630).
* L-Methionine => S-Adenosyl-L-methionine. Orthophosphate + Diphosphate + S-Adenosyl-L-methionine <=> ATP + L-Methionine + H2O (R00177, EC 2.5.1.6). Catalysed by S-adenosylmethionine synthetase: metK (NEF64_16220).
* Nicotinamide => Nicotinate. Nicotinamide + H2O <=> Nicotinate + Ammonia (R01268, EC 3.5.1.19). Catalysed by nicotinamidase/pyrazinamidase: NEF64_09385.
* Nicotinate => Nicotinate D-ribonucleotide. Nicotinate D-ribonucleotide + Diphosphate + ADP + Orthophosphate <=> Nicotinate + 5-Phospho-alpha-D-ribose 1-diphosphate + ATP + H2O + H+ (R01724, EC 6.3.4.21). Catalysed by nicotinate phosphoribosyltransferase: pncB (NEF64_02625).
* Cob(I)alamin => Cobamide coenzyme. ATP + Cob(I)alamin <=> Triphosphate + Cobamide coenzyme (R01492, EC 2.5.1.17). Catalysed by cob(I)alamin adenosyltransferase: NEF64_00095; cob(I)alamin adenosyltransferase: cobO.
* 3-(4-Hydroxyphenyl)pyruvate => Homogentisate. 3-(4-Hydroxyphenyl)pyruvate + Oxygen <=> Homogentisate + CO2 (R02521, EC 1.13.11.27). Catalysed by 4-hydroxyphenylpyruvate dioxygenase: hppD (NEF64_11435).
* L-Cysteine => [Enzyme]-S-sulfanylcysteine. [Enzyme]-cysteine + L-Cysteine <=> [Enzyme]-S-sulfanylcysteine + L-Alanine (R07460, EC 2.8.1.7). Catalysed by cysteine desulfurase: NEF64_00205, NEF64_13605, NEF64_13610.
* Reduced FMN => Dimethylbenzimidazole. Reduced FMN + Oxygen <=> Dimethylbenzimidazole + D-Erythrose 4-phosphate + H2O (R09083, EC 1.13.11.79). Catalysed by 5,6-dimethylbenzimidazole synthase: bluB (NEF64_15360).
* 7,8-Dihydrobiopterin => Tetrahydrobiopterin. Tetrahydrobiopterin + NADP+ <=> 7,8-Dihydrobiopterin + NADPH + H+ (R11765, EC 1.5.1.3). Catalysed by dihydrofolate reductase: NEF64_15330.
* THF-polyglutamate <=> THF-polyglutamate. ATP + THF-polyglutamate(n) + L-Glutamate <=> ADP + Orthophosphate + THF-polyglutamate(n+1) (R04241, EC 6.3.2.17). Catalysed by dihydrofolate synthase / folylpolyglutamate synthase: NEF64_13215.

Modules complete in this genome:
* Tetrahydrofolate biosynthesis, GTP => THF (M00126)
* Adenine ribonucleotide biosynthesis, IMP => ADP,ATP (M00049)
* Pyrimidine ribonucleotide biosynthesis, UMP => UDP/UTP,CDP/CTP (M00052)
* C1-unit interconversion, prokaryotes (M00140)
* NAD biosynthesis, aspartate => quinolinate => NAD (M00115)
* Glutathione biosynthesis, glutamate => glutathione (M00118)
* Coenzyme A biosynthesis, pantothenate => CoA (M00120)
* Biotin biosynthesis, pimeloyl-ACP/CoA => biotin (M00123)
* Lipoic acid biosynthesis, plants and bacteria, octanoyl-ACP => dihydrolipoyl-E2/H (M00881)
* Molybdenum cofactor biosynthesis, GTP => molybdenum cofactor (M00880)
* Cobalamin biosynthesis, aerobic, uroporphyrinogen III => precorrin 2 => cobyrinate a,c-diamide (M00925)
